Oxidative Phosphorylation in an organism or community that the file does not name
Subsystem of ModelinRefCondition_4h2oglt_c (bgoli/cbmpy-dev), a genome-scale metabolic model of an organism or community that the file does not name. It holds 16 reactions.
The model file names no subsystems; reactions are grouped by the subsystem or pathway that their identifiers have in BiGG, VMH, KEGG or MetaCyc, so a group may be only a fragment of its pathway.

reaction | equation | compartment | EC | gene rule | PMID
ATPS4rpp: ATP synthase (four protons for one ATP) (periplasm) | 3 ADP [cytosol] + 3 Phosphate [cytosol] + 14 H+ [periplasm] -> 3 ATP [cytosol] + 11 H+ [cytosol] + 3 H2O [cytosol] | several | 3.6.3.14 | - | -
NDH1_1u: NAD(P)H dehydrogenase (plastoquinone-8 & 3 protons) (tilacoide) | 4 H+ [cytosol] + Nicotinamide adenine dinucleotide phosphate - reduced [cytosol] + Plastoquinone [thylakoid lumen] -> Nicotinamide adenine dinucleotide phosphate [cytosol] + 3 H+ [thylakoid lumen] + Plastoquinol [thylakoid lumen] | several | - | - | -
NADTRHD: NAD transhydrogenase | Nicotinamide adenine dinucleotide + Nicotinamide adenine dinucleotide phosphate - reduced -> Nicotinamide adenine dinucleotide - reduced + Nicotinamide adenine dinucleotide phosphate | cytosol | 1.6.1.1, 1.6.1.2, 1.6.1.3 | - | -
TRDR: thioredoxin reductase (NADPH) | H+ + Nicotinamide adenine dinucleotide phosphate - reduced + Oxidized thioredoxin -> Nicotinamide adenine dinucleotide phosphate + Reduced thioredoxin | cytosol | 1.6.4.5, 1.8.1.9 | - | -
NDH1_2u: NAD(P)H dehydrogenase (plastoquinone-8 & 3 protons) (tilacoide) | 4 H+ [cytosol] + Nicotinamide adenine dinucleotide - reduced [cytosol] + Plastoquinone [thylakoid lumen] -> Nicotinamide adenine dinucleotide [cytosol] + 3 H+ [thylakoid lumen] + Plastoquinol [thylakoid lumen] | several | - | - | -
SUCD4: Succinate dehyrdogenase | Ubiquinone-8 [cytosol] + FADH2 [extracellular space] <-> Ubiquinol-8 [cytosol] + Flavin adenine dinucleotide oxidized [cytosol] | several | - | - | -
ATPSu: ATP synthetase(u) | 3 ADP [cytosol] + 3 Phosphate [cytosol] + 14 H+ [thylakoid lumen] -> 3 ATP [cytosol] + 11 H+ [cytosol] + 3 H2O [cytosol] | several | - | - | -
NDH2_syn: NADH dehydrogenase 2 (plastoquinone-8) (tilacoide) | H+ [cytosol] + Nicotinamide adenine dinucleotide - reduced [cytosol] + Plastoquinone [thylakoid lumen] -> Nicotinamide adenine dinucleotide [cytosol] + Plastoquinol [thylakoid lumen] | several | - | - | -
NADH5: NADH dehydrogenase (ubiquinone-8 ) | H+ + Nicotinamide adenine dinucleotide - reduced + Ubiquinone-8 -> Nicotinamide adenine dinucleotide + Ubiquinol-8 | cytosol | - | - | -
NDH1_1p: NAD(P)H dehydrogenase (plastoquinone-8 & 3 protons) (periplasm) | 4 H+ [cytosol] + Nicotinamide adenine dinucleotide phosphate - reduced [cytosol] + Plastoquinone [periplasm] -> Nicotinamide adenine dinucleotide phosphate [cytosol] + 3 H+ [periplasm] + Plastoquinol [periplasm] | several | - | - | -
CBFC2pp: cytochrome b6/f complex periplasm | 2 H+ [cytosol] + Plastoquinol [periplasm] + 2 Ferricytochrome c6 [periplasm] -> 4 H+ [periplasm] + Plastoquinone [periplasm] + 2 Ferrocytochrome c6 [periplasm] | several | - | - | -
CYO1bpp_syn: cytochrome c oxidase, synechocystis (2 protons) | 4 H+ [cytosol] + 2 Ferrocytochrome c6 [periplasm] + 0.5 O2 [periplasm] -> 2 H+ [periplasm] + 2 Ferricytochrome c6 [periplasm] + H2O [periplasm] | several | - | - | -
NDH1_2p: NAD(P)H dehydrogenase (plastoquinone-8 & 3 protons) (periplasm) | 4 H+ [cytosol] + Nicotinamide adenine dinucleotide - reduced [cytosol] + Plastoquinone [periplasm] -> Nicotinamide adenine dinucleotide [cytosol] + 3 H+ [periplasm] + Plastoquinol [periplasm] | several | - | - | -
CYTBDpp: cytochrome oxidase bd (plastocianine-8_ 2 protons) (periplasm) | Plastoquinol + 0.5 O2 -> Plastoquinone + H2O | periplasm | - | - | -
CBFCpp: cytochrome b6/f complex periplasm | 2 H+ [cytosol] + 2 Plastocyanin(Cu2+) [periplasm] + Plastoquinol [periplasm] -> 4 H+ [periplasm] + 2 Plastocyanin(Cu+) [periplasm] + Plastoquinone [periplasm] | several | - | - | -
CYO1b2pp_syn: cytochrome c oxidase, synechocystis (2 protons periplasm) | 4 H+ [cytosol] + 2 Plastocyanin(Cu+) [periplasm] + 0.5 O2 [periplasm] -> 2 H+ [periplasm] + 2 Plastocyanin(Cu2+) [periplasm] + H2O [periplasm] | several | - | - | -